bin_148 (David-Lee86/min-com-choc): 8-amino-7-oxononanoate biosynthesis IV
Organism: an organism or community that the file does not name
5 reactions and 9 genes.

1. RXN-22027
   glutaryl-CoA + a malonyl-[acp] + H+ => a 3-oxopimeloyl-[acp] + CoA + CO2  (cytosol)

2. RXN-22026
   a 3-oxopimeloyl-[acp] + NADPH + H+ => a (3R)-3-hydroxypimeloyl-[acp] + NADP+  (cytosol)
   Genes: bin_148_contig5_98446_99189_+

3. RXN-22025
   a (3R)-3-hydroxypimeloyl-[acp] => a 2-enoyl-pimeloyl-[acp] + H2O  (cytosol)
   Genes: bin_148_contig9_13988_14464_-

4. RXN-22024
   a 2-enoyl-pimeloyl-[acp] + NADH + H+ => a pimeloyl-[acp] + NAD+  (cytosol)
   Genes: (bin_148_contig5_152073_152339_-) or (bin_148_contig5_151732_152100_-) or (bin_148_contig5_152323_152817_-) or (bin_148_contig5_128443_129192_-)

5. RXN-11484
   a pimeloyl-[acp] + L-alanine + H+ => (8S)-8-amino-7-oxononanoate + CO2 + a soluble [acyl-carrier protein]  (cytosol)
   Genes: (bin_148_contig5_193746_194510_-) or (bin_148_contig18_5514_5756_+) or (bin_148_contig18_5753_6607_+)